# Cardiolipin Biosynthesis CL(18:1(11Z)/16:1(9Z)/22:6(4Z,7Z,10Z,13Z,16Z,19Z)/18:1(9Z)) (SMP0078694, PW079710)

Organism: Bos taurus
Category: Metabolic
Propagated by homology from PW029373

## Summary
Cardiolipin (CL) is an important component of the inner mitochondrial membrane where it constitutes about 20% of the total lipid composition. It is essential for the optimal function of numerous enzymes that are involved in mitochondrial energy metabolism. (Wikipedia) Cardiolipin biosynthesis occurs mainly in the mitochondria, but there also exists an alternative synthesis route for CDP-diacylglycerol that takes place in the endoplasmic reticulum. This second route may supplement this pathway. All membrane-localized enzymes are coloured dark green in the image. First, dihydroxyacetone phosphate (or glycerone phosphate) from glycolysis is used by the cytosolic enzyme glycerol-3-phosphate dehydrogenase [NAD(+)] to synthesize sn-glycerol 3-phosphate. Second, the mitochondrial outer membrane enzyme glycerol-3-phosphate acyltransferase esterifies an acyl-group to the sn-1 position of sn-glycerol 3-phosphate to form 1-acyl-sn-glycerol 3-phosphate (lysophosphatidic acid or LPA). Third, the enzyme 1-acyl-sn-glycerol-3-phosphate acyltransferase converts LPA into phosphatidic acid (PA or 1,2-diacyl-sn-glycerol 3-phosphate) by esterifying an acyl-group to the sn-2 position of the glycerol backbone. PA is then transferred to the inner mitochondrial membrane to continue cardiolipin synthesis. Fourth, magnesium-dependent phosphatidate cytidylyltransferase catalyzes the conversion of PA into CDP-diacylglycerol. Fifth, CDP-diacylglycerol--glycerol-3-phosphate 3-phosphatidyltransferase synthesizes phosphatidylglycerophosphate (PGP). Sixth, phosphatidylglycerophosphatase and protein-tyrosine phosphatase dephosphorylates PGP to form phosphatidylglycerol (PG). Last, cardiolipin synthase catalyzes the synthesis of cardiolipin by transferring a phosphatidyl group from a second CDP-diacylglycerol to PG. It requires a divalent metal cation cofactor.

## Reactions and transport
1. NADH + Dihydroxyacetone phosphate + Hydrogen Ion => NAD + Glycerol 3-phosphate; catalyst: Glycerol-3-phosphate dehydrogenase [NAD(+)], cytoplasmic (GPD1)
2. Glycerol 3-phosphate + cis-Vaccenoyl-CoA => Coenzyme A + LPA(18:1(11Z)/0:0); catalyst: Dihydroxyacetone phosphate acyltransferase (GNPAT)
3. Palmitoleyl-CoA + LPA(18:1(11Z)/0:0) => Coenzyme A + PA(18:1(11Z)/16:1(9Z)); catalyst: 1-acyl-sn-glycerol-3-phosphate acyltransferase delta (AGPAT4)
4. Transport: PA(18:1(11Z)/16:1(9Z)) [Mitochondrial Outer Membrane] => PA(18:1(11Z)/16:1(9Z)) [Mitochondrial Inner Membrane]
5. Cytidine triphosphate + PA(18:1(11Z)/16:1(9Z)) => CDP-DG(18:1(11Z)/16:1(9Z)) + Pyrophosphate; catalyst: Phosphatidate cytidylyltransferase 2 (CDS2); EC 2.7.7.41
6. CDP-DG(18:1(11Z)/16:1(9Z)) + Glycerol 3-phosphate => Cytidine monophosphate + PGP(18:1(11Z)/16:1(9Z)); catalyst: CDP-diacylglycerol--glycerol-3-phosphate 3-phosphatidyltransferase, mitochondrial (PGS1); EC 2.7.8.5
7. Water + PGP(18:1(11Z)/16:1(9Z)) => PG(18:1(11Z)/16:1(9Z)) + Phosphate; catalyst: Protein tyrosine phosphatase, mitochondrial 1 (PTPMT1)
8. CDP-DG(22:6(4Z,7Z,10Z,13Z,16Z,19Z)/18:1(9Z)) + PG(18:1(11Z)/16:1(9Z)) => Cytidine monophosphate + CL(18:1(11Z)/16:1(9Z)/22:6(4Z,7Z,10Z,13Z,16Z,19Z)/18:1(9Z)); catalyst: CRLS1 protein (CRLS1)

## Linked pathways
Glycolysis via Dihydroxyacetone phosphate

## Proteins
Glycerol-3-phosphate dehydrogenase [NAD(+)], cytoplasmic (GPD1, Q5EA88); Phosphatidate cytidylyltransferase 2 (CDS2, A0JNC1); Dihydroxyacetone phosphate acyltransferase (GNPAT, A4IF87); CDP-diacylglycerol--glycerol-3-phosphate 3-phosphatidyltransferase, mitochondrial (PGS1, Q2KJ28); CRLS1 protein (CRLS1, A5PJS7); Protein tyrosine phosphatase, mitochondrial 1 (PTPMT1, Q2NKZ7); 1-acyl-sn-glycerol-3-phosphate acyltransferase delta (AGPAT4, Q5E9R2)

## Metabolites
CDP-DG(18:1(11Z)/16:1(9Z)); CDP-DG(22:6(4Z,7Z,10Z,13Z,16Z,19Z)/18:1(9Z)); CL(18:1(11Z)/16:1(9Z)/22:6(4Z,7Z,10Z,13Z,16Z,19Z)/18:1(9Z)); Coenzyme A; Cytidine monophosphate; Cytidine triphosphate; Dihydroxyacetone phosphate; Glycerol 3-phosphate; Hydrogen Ion; LPA(18:1(11Z)/0:0); NAD; NADH; PA(18:1(11Z)/16:1(9Z)); PG(18:1(11Z)/16:1(9Z)); PGP(18:1(11Z)/16:1(9Z)); Palmitoleyl-CoA; Phosphate; Pyrophosphate; Water; cis-Vaccenoyl-CoA

## References
PMID 22409430